# Tryptophan metabolism - Corynebacterium glutamicum SCgG1
KEGG pathway cgs00380
Organism: Corynebacterium glutamicum SCgG1 (Prokaryotes > Bacteria > Actinomycetota > Corynebacterium)
The steps and any description are KEGG's general ones. This genome's genes are matched to them by orthology.
Class: Metabolism > Amino acid metabolism

Reactions
3-Hydroxyanthranilate => Cinnavalininate. 2 3-Hydroxyanthranilate + 4 Oxygen <=> Cinnavalininate + 2 Superoxide + 2 Hydrogen peroxide + 2 H+ (R02670, EC 1.11.1.6). Catalysed by catalase: C624_01620.
Indole-3-acetaldehyde => Indole-3-acetate. Indole-3-acetaldehyde + NAD+ + H2O <=> Indole-3-acetate + NADH + H+ (R02678, EC 1.2.1.3). Catalysed by aldehyde dehydrogenase (NAD+): C624_00790, C624_00820, C624_03350, C624_11900, C624_13115.
2-Oxoadipate => Glutaryl-CoA. 2-Oxoadipate + CoA + NAD+ <=> Glutaryl-CoA + CO2 + NADH + H+ (R01933, EC 1.2.1.-). Catalysed by dihydrolipoyl dehydrogenase: C624_02200.
Glutaryl-CoA => Crotonoyl-CoA. Glutaryl-CoA + Electron-transferring flavoprotein <=> Crotonoyl-CoA + Reduced electron-transferring flavoprotein + CO2 (R02488, EC 1.3.8.6). Catalysed by glutaryl-CoA dehydrogenase: C624_01825.
Acetoacetyl-CoA => Acetyl-CoA. 2 Acetyl-CoA <=> CoA + Acetoacetyl-CoA (R00238, EC 2.3.1.9). Catalysed by acetyl-CoA C-acetyltransferase: C624_11615, C624_15100.
5-Hydroxyindoleacetaldehyde => 5-Hydroxyindoleacetate. 5-Hydroxyindoleacetaldehyde + NAD+ + H2O <=> 5-Hydroxyindoleacetate + H+ + NADH (R04903, EC 1.2.1.3). Catalysed by aldehyde dehydrogenase (NAD+): C624_00790, C624_00820, C624_03350, C624_11900, C624_13115.
